P1_A12 (Mvgnu/glyclact): Phosphonate and phosphate metabolism
Organism: an organism or community that the file does not name
3 reactions and 1 gene.
The model file names no subsystems; reactions are grouped by the subsystem or pathway that their identifiers have in BiGG, VMH, KEGG or MetaCyc, so a group may be only a fragment of its pathway.

- Phosphonoacetaldehyde + H2O + H+ + NAD+ -> NADH + Phosphonoacetate in the cytosol. PHHL2, no gene assigned.
- H2O + Phosphonoacetate <-> Acetate + 3 H+ + Phosphate in the cytosol. PHHL, encoded by NNCKHBMJ_04589.
- H2O + NAD+ + Phosphonate <-> 3 H+ + NADH + Phosphate in the cytosol. PHNO, no gene assigned.